Glycerophospholipid metabolism in an organism or community that the file does not name
Subsystem of NT5023 (franciscozorrilla/melanie_screen_GEMs), a genome-scale metabolic model of an organism or community that the file does not name. It holds 105 reactions and 7 genes.
The model file names no subsystems; reactions are grouped by the subsystem or pathway that their identifiers have in BiGG, VMH, KEGG or MetaCyc, so a group may be only a fragment of its pathway.

1. Aldose reductase (acetol) (ALR4x)
   Acetol + H+ + NADH => (R)-Propane-1,2-diol + NAD+  (cytosol)

2. Diacylglycerol kinase (n-C12:0) (DAGK120)
   1,2-Diacyl-sn-glycerol (didodecanoyl, n-C12:0) + ATP => ADP + H+ + 1,2-didodecanoyl-sn-glycerol 3-phosphate  (cytosol)

3. CDP-diacylglycerol synthetase (n-C12:0) (DASYN120), EC 2.7.7.41
   CTP + H+ + 1,2-didodecanoyl-sn-glycerol 3-phosphate => CDP-1,2-didodecanoylglycerol + Diphosphate  (cytosol)
   Genes: LR134354_1_1058

4. Phosphatidylglycerol synthase (n-C12:0) (PGSA120), EC 2.7.8.5
   CDP-1,2-didodecanoylglycerol + Glycerol 3-phosphate => CMP + H+ + Phosphatidylglycerophosphate (didodecanoyl, n-C12:0)  (cytosol)
   Genes: LR134354_1_1393

5. Phosphatidylserine syntase (n-C12:0) (PSSA120), EC 2.7.8.8
   CDP-1,2-didodecanoylglycerol + L-Serine => CMP + H+ + Phosphatidylserine (didodecanoyl, n-C12:0)  (cytosol)

6. Phosphatidylserine decarboxylase (n-C12:0) (PSD120), EC 4.1.1.65
   H+ + Phosphatidylserine (didodecanoyl, n-C12:0) => CO2 + Phosphatidylethanolamine (didodecanoyl, n-C12:0)  (cytosol)

7. Diacylglycerol kinase (n-C14:0) (DAGK140)
   1,2-Diacyl-sn-glycerol (ditetradecanoyl, n-C14:0) + ATP => ADP + H+ + 1,2-ditetradecanoyl-sn-glycerol 3-phosphate  (cytosol)

8. CDP-diacylglycerol synthetase (n-C14:0) (DASYN140), EC 2.7.7.41
   CTP + H+ + 1,2-ditetradecanoyl-sn-glycerol 3-phosphate => CDP-1,2-ditetradecanoylglycerol + Diphosphate  (cytosol)
   Genes: LR134354_1_1058

9. Phosphatidylglycerol synthase (n-C14:0) (PGSA140)
   CDP-1,2-ditetradecanoylglycerol + Glycerol 3-phosphate => CMP + H+ + Phosphatidylglycerophosphate (ditetradecanoyl, n-C14:0)  (cytosol)
   Genes: LR134354_1_1393

10. Phosphatidylserine syntase (n-C14:0) (PSSA140)
   CDP-1,2-ditetradecanoylglycerol + L-Serine => CMP + H+ + Phosphatidylserine (ditetradecanoyl, n-C14:0)  (cytosol)

11. Phosphatidylserine decarboxylase (n-C14:0) (PSD140)
   H+ + Phosphatidylserine (ditetradecanoyl, n-C14:0) => CO2 + Phosphatidylethanolamine (ditetradecanoyl, n-C14:0)  (cytosol)

12. Diacylglycerol kinase (n-C14:1) (DAGK141)
   1,2-Diacyl-sn-glycerol (ditetradec-7-enoyl, n-C14:1) + ATP => ADP + H+ + 1,2-ditetradec-7-enoyl-sn-glycerol 3-phosphate  (cytosol)

13. CDP-diacylglycerol synthetase (n-C14:1) (DASYN141), EC 2.7.7.41
   CTP + H+ + 1,2-ditetradec-7-enoyl-sn-glycerol 3-phosphate => CDP-1,2-ditetradec-7-enoylglycerol + Diphosphate  (cytosol)
   Genes: LR134354_1_1058

14. Phosphatidylglycerol synthase (n-C14:1) (PGSA141)
   CDP-1,2-ditetradec-7-enoylglycerol + Glycerol 3-phosphate => CMP + H+ + Phosphatidylglycerophosphate (ditetradec-7-enoyl, n-C14:1)  (cytosol)
   Genes: LR134354_1_1393

15. Phosphatidylserine syntase (n-C14:1) (PSSA141)
   CDP-1,2-ditetradec-7-enoylglycerol + L-Serine => CMP + H+ + Phosphatidylserine (ditetradec-7-enoyl, n-C14:1)  (cytosol)

16. Phosphatidylserine decarboxylase (n-C14:1) (PSD141)
   H+ + Phosphatidylserine (ditetradec-7-enoyl, n-C14:1) => CO2 + Phosphatidylethanolamine (ditetradec-7-enoyl, n-C14:1)  (cytosol)

17. Diacylglycerol kinase (n-C16:0) (DAGK160), EC 2.7.1.107
   1,2-Diacyl-sn-glycerol (dihexadecanoyl, n-C16:0) + ATP => ADP + H+ + 1,2-dihexadecanoyl-sn-glycerol 3-phosphate  (cytosol)

18. CDP-diacylglycerol synthetase (n-C16:0) (DASYN160), EC 2.7.7.41
   CTP + H+ + 1,2-dihexadecanoyl-sn-glycerol 3-phosphate => CDP-1,2-dihexadecanoylglycerol + Diphosphate  (cytosol)
   Genes: LR134354_1_1058

19. Phosphatidylglycerol synthase (n-C16:0) (PGSA160), EC 2.7.8.5
   CDP-1,2-dihexadecanoylglycerol + Glycerol 3-phosphate => CMP + H+ + Phosphatidylglycerophosphate (dihexadecanoyl, n-C16:0)  (cytosol)
   Genes: LR134354_1_1393 or LR134354_1_942

20. Phosphatidylserine syntase (n-C16:0) (PSSA160), EC 2.7.8.8
   CDP-1,2-dihexadecanoylglycerol + L-Serine => CMP + H+ + Phosphatidylserine (dihexadecanoyl, n-C16:0)  (cytosol)

21. Phosphatidylserine decarboxylase (n-C16:0) (PSD160), EC 4.1.1.65
   H+ + Phosphatidylserine (dihexadecanoyl, n-C16:0) => CO2 + Phosphatidylethanolamine (dihexadecanoyl, n-C16:0)  (cytosol)

22. Diacylglycerol kinase (n-C16:1) (DAGK161)
   1,2-Diacyl-sn-glycerol (dihexadec-9-enoyl, n-C16:1) + ATP => ADP + H+ + 1,2-dihexadec-9-enoyl-sn-glycerol 3-phosphate  (cytosol)

23. CDP-diacylglycerol synthetase (n-C16:1) (DASYN161), EC 2.7.7.41
   CTP + H+ + 1,2-dihexadec-9-enoyl-sn-glycerol 3-phosphate => CDP-1,2-dihexadec-9-enoylglycerol + Diphosphate  (cytosol)
   Genes: LR134354_1_1058

24. Phosphatidylglycerol synthase (n-C16:1) (PGSA161), EC 2.7.8.5
   CDP-1,2-dihexadec-9-enoylglycerol + Glycerol 3-phosphate => CMP + H+ + Phosphatidylglycerophosphate (dihexadec-9-enoyl, n-C16:1)  (cytosol)
   Genes: LR134354_1_1393

25. Phosphatidylserine syntase (n-C16:1) (PSSA161), EC 2.7.8.8
   CDP-1,2-dihexadec-9-enoylglycerol + L-Serine => CMP + H+ + Phosphatidylserine (dihexadec-9-enoyl, n-C16:1)  (cytosol)

26. Phosphatidylserine decarboxylase (n-C16:1) (PSD161), EC 4.1.1.65
   H+ + Phosphatidylserine (dihexadec-9-enoyl, n-C16:1) => CO2 + Phosphatidylethanolamine (dihexadec-9enoyl, n-C16:1)  (cytosol)

27. Diacylglycerol kinase (n-C18:0) (DAGK180)
   1,2-Diacyl-sn-glycerol (dioctadecanoyl, n-C18:0) + ATP => ADP + H+ + 1,2-dioctadecanoyl-sn-glycerol 3-phosphate  (cytosol)

28. CDP-diacylglycerol synthetase (n-C18:0) (DASYN180), EC 2.7.7.41
   CTP + H+ + 1,2-dioctadecanoyl-sn-glycerol 3-phosphate => CDP-1,2-dioctadecanoylglycerol + Diphosphate  (cytosol)
   Genes: LR134354_1_1058

29. Phosphatidylglycerol synthase (n-C18:0) (PGSA180), EC 2.7.8.5
   CDP-1,2-dioctadecanoylglycerol + Glycerol 3-phosphate => CMP + H+ + Phosphatidylglycerophosphate (dioctadecanoyl, n-C18:0)  (cytosol)
   Genes: LR134354_1_1393

30. Phosphatidylserine syntase (n-C18:0) (PSSA180), EC 2.7.8.8
   CDP-1,2-dioctadecanoylglycerol + L-Serine => CMP + H+ + Phosphatidylserine (dioctadecanoyl, n-C18:0)  (cytosol)

31. Phosphatidylserine decarboxylase (n-C18:0) (PSD180), EC 4.1.1.65
   H+ + Phosphatidylserine (dioctadecanoyl, n-C18:0) => CO2 + Phosphatidylethanolamine (dioctadecanoyl, n-C18:0)  (cytosol)

32. Diacylglycerol kinase (n-C18:1) (DAGK181)
   1,2-Diacyl-sn-glycerol (dioctadec-11-enoyl, n-C18:1) + ATP => ADP + H+ + 1,2-dioctadec-11-enoyl-sn-glycerol 3-phosphate  (cytosol)

33. CDP-diacylglycerol synthetase (n-C18:1) (DASYN181), EC 2.7.7.41
   CTP + H+ + 1,2-dioctadec-11-enoyl-sn-glycerol 3-phosphate => CDP-1,2-dioctadec-11-enoylglycerol + Diphosphate  (cytosol)
   Genes: LR134354_1_1058

34. Phosphatidylglycerol synthase (n-C18:1) (PGSA181), EC 2.7.8.5
   CDP-1,2-dioctadec-11-enoylglycerol + Glycerol 3-phosphate => CMP + H+ + Phosphatidylglycerophosphate (dioctadec-11-enoyl, n-C18:1)  (cytosol)
   Genes: LR134354_1_1393

35. Phosphatidylserine syntase (n-C18:1) (PSSA181), EC 2.7.8.8
   CDP-1,2-dioctadec-11-enoylglycerol + L-Serine => CMP + H+ + Phosphatidylserine (dioctadec-11-enoyl, n-C18:1)  (cytosol)

36. Phosphatidylserine decarboxylase (n-C18:1) (PSD181), EC 4.1.1.65
   H+ + Phosphatidylserine (dioctadec-11-enoyl, n-C18:1) => CO2 + Phosphatidylethanolamine (dioctadec-11-enoyl, n-C18:1)  (cytosol)

37. Glycerophosphodiester phosphodiesterase (Glycerophosphocholine) (GPDDA1), EC 3.1.4.46
   Sn-Glycero-3-phosphocholine + H2O => Choline + Glycerol 3-phosphate + H+  (cytosol)
   Genes: LR134354_1_2432

38. Glycerol-3-phosphate acyltransferase (C12:0) (G3PAT120), EC 2.3.1.15
   Dodecanoyl-ACP (n-C12:0ACP) + Glycerol 3-phosphate => 1-dodecanoyl-sn-glycerol 3-phosphate + Acyl carrier protein  (cytosol)

39. 1-tetradecanoyl-sn-glycerol 3-phosphate O-acyltransferase (n-C12:0) (AGPAT120), EC 2.3.1.51
   1-dodecanoyl-sn-glycerol 3-phosphate + Dodecanoyl-ACP (n-C12:0ACP) => Acyl carrier protein + 1,2-didodecanoyl-sn-glycerol 3-phosphate  (cytosol)

40. Glycerol-3-phosphate acyltransferase (C14:0) (G3PAT140), EC 2.3.1.15
   Glycerol 3-phosphate + Myristoyl-ACP (n-C14:0ACP) => 1-tetradecanoyl-sn-glycerol 3-phosphate + Acyl carrier protein  (cytosol)

41. 1-tetradecanoyl-sn-glycerol 3-phosphate O-acyltransferase (n-C14:0) (AGPAT140), EC 2.3.1.51
   1-tetradecanoyl-sn-glycerol 3-phosphate + Myristoyl-ACP (n-C14:0ACP) => Acyl carrier protein + 1,2-ditetradecanoyl-sn-glycerol 3-phosphate  (cytosol)

42. Glycerol-3-phosphate acyltransferase (C14:1) (G3PAT141), EC 2.3.1.15
   Glycerol 3-phosphate + Cis-tetradec-7-enoyl-[acyl-carrier protein] (n-C14:1) => 1-tetradec-7-enoyl-sn-glycerol 3-phosphate + Acyl carrier protein  (cytosol)

43. 1-tetradec-7-enoyl-sn-glycerol 3-phosphate O-acyltransferase (n-C14:1) (AGPAT141), EC 2.3.1.51
   1-tetradec-7-enoyl-sn-glycerol 3-phosphate + Cis-tetradec-7-enoyl-[acyl-carrier protein] (n-C14:1) => Acyl carrier protein + 1,2-ditetradec-7-enoyl-sn-glycerol 3-phosphate  (cytosol)

44. Glycerol-3-phosphate acyltransferase (C16:0) (G3PAT160), EC 2.3.1.15
   Glycerol 3-phosphate + Palmitoyl-ACP (n-C16:0ACP) => 1-hexadecanoyl-sn-glycerol 3-phosphate + Acyl carrier protein  (cytosol)

45. 1-hexadecanoyl-sn-glycerol 3-phosphate O-acyltransferase (n-C16:0) (AGPAT160), EC 2.3.1.51
   1-hexadecanoyl-sn-glycerol 3-phosphate + Palmitoyl-ACP (n-C16:0ACP) => Acyl carrier protein + 1,2-dihexadecanoyl-sn-glycerol 3-phosphate  (cytosol)
   Genes: LR134354_1_953

46. Glycerol-3-phosphate acyltransferase (C16:1) (G3PAT161), EC 2.3.1.15
   Glycerol 3-phosphate + Cis-hexadec-9-enoyl-[acyl-carrier protein] (n-C16:1) => 1-hexadec-9-enoyl-sn-glycerol 3-phosphate + Acyl carrier protein  (cytosol)

47. 1-hexadec-7-enoyl-sn-glycerol 3-phosphate O-acyltransferase (n-C16:1) (AGPAT161), EC 2.3.1.51
   1-hexadec-9-enoyl-sn-glycerol 3-phosphate + Cis-hexadec-9-enoyl-[acyl-carrier protein] (n-C16:1) => Acyl carrier protein + 1,2-dihexadec-9-enoyl-sn-glycerol 3-phosphate  (cytosol)

48. Glycerol-3-phosphate acyltransferase (C18:0) (G3PAT180), EC 2.3.1.15
   Glycerol 3-phosphate + Octadecanoyl-ACP (n-C18:0ACP) => 1-octadecanoyl-sn-glycerol 3-phosphate + Acyl carrier protein  (cytosol)

49. 1-octadecanoyl-sn-glycerol 3-phosphate O-acyltransferase (n-C18:0) (AGPAT180), EC 2.3.1.51
   1-octadecanoyl-sn-glycerol 3-phosphate + Octadecanoyl-ACP (n-C18:0ACP) => Acyl carrier protein + 1,2-dioctadecanoyl-sn-glycerol 3-phosphate  (cytosol)

50. Glycerol-3-phosphate acyltransferase (C18:1) (G3PAT181), EC 2.3.1.15
   Glycerol 3-phosphate + Cis-octadec-11-enoyl-[acyl-carrier protein] (n-C18:1) => 1-octadec-11-enoyl-sn-glycerol 3-phosphate + Acyl carrier protein  (cytosol)

51. 1-octadec-7-enoyl-sn-glycerol 3-phosphate O-acyltransferase (n-C18:1) (AGPAT181), EC 2.3.1.51
   1-octadec-11-enoyl-sn-glycerol 3-phosphate + Cis-octadec-11-enoyl-[acyl-carrier protein] (n-C18:1) => Acyl carrier protein + 1,2-dioctadec-11-enoyl-sn-glycerol 3-phosphate  (cytosol)

52. Glycerol-3-phosphate dehydrogenase (NAD) (G3PD1), EC 1.1.1.94
   Glycerol 3-phosphate + NAD+ <=> Dihydroxyacetone phosphate + H+ + NADH  (cytosol)
   Genes: LR134354_1_315

53. Glycerophosphodiester phosphodiesterase (Glycerophosphocholine) (GPDDA1pp), EC 3.1.4.46
   Sn-Glycero-3-phosphocholine + H2O => Choline + Glycerol 3-phosphate + H+  (periplasm)

54. Lysophospholipase L2 (2-acylglycerophosphoethanolamine, n-C12:0) (LPLIPAL2E120)
   2-Acyl-sn-glycero-3-phosphoethanolamine (n-C12:0) + H2O => Dodecanoate (n-C12:0) + Sn-Glycero-3-phosphoethanolamine + H+  (cytosol)
   Genes: LR134354_1_83

55. 2-acyl-glycerophospho-glycerol acyltransferase (n-C12:0) (2AGPGAT120)
   2-Acyl-sn-glycero-3-phosphoglycerol (n-C12:0) + ATP + Dodecanoate (n-C12:0) => AMP + Phosphatidylglycerol (didodecanoyl, n-C12:0) + Diphosphate  (cytosol)

56. Glycerophosphodiester phosphodiesterase (Glycerophosphoethanolamine) (GPDDA2), EC 3.1.4.46
   Sn-Glycero-3-phosphoethanolamine + H2O => Ethanolamine + Glycerol 3-phosphate + H+  (cytosol)
   Genes: LR134354_1_2432

57. Lysophospholipase L2 (2-acylglycerophosphoethanolamine, n-C14:0) (LPLIPAL2E140)
   2-Acyl-sn-glycero-3-phosphoethanolamine (n-C14:0) + H2O => Sn-Glycero-3-phosphoethanolamine + H+ + Tetradecanoate (n-C14:0)  (cytosol)
   Genes: LR134354_1_83

58. 2-acyl-glycerophospho-glycerol acyltransferase (n-C14:0) (2AGPGAT140)
   2-Acyl-sn-glycero-3-phosphoglycerol (n-C14:0) + ATP + Tetradecanoate (n-C14:0) => AMP + Phosphatidylglycerol (ditetradecanoyl, n-C14:0) + Diphosphate  (cytosol)

59. Lysophospholipase L2 (2-acylglycerophosphoethanolamine, n-C14:1) (LPLIPAL2E141)
   2-Acyl-sn-glycero-3-phosphoethanolamine (n-C14:1) + H2O => Sn-Glycero-3-phosphoethanolamine + H+ + Tetradecenoate (n-C14:1)  (cytosol)
   Genes: LR134354_1_83

60. 2-acyl-glycerophospho-glycerol acyltransferase (n-C14:1) (2AGPGAT141)
   2-Acyl-sn-glycero-3-phosphoglycerol (n-C14:1) + ATP + Tetradecenoate (n-C14:1) => AMP + Phosphatidylglycerol (ditetradec-7-enoyl, n-C14:1) + Diphosphate  (cytosol)

61. Lysophospholipase L2 (2-acylglycerophosphoethanolamine, n-C16:0) (LPLIPAL2E160), EC 3.1.1.5
   2-Acyl-sn-glycero-3-phosphoethanolamine (n-C16:0) + H2O => Sn-Glycero-3-phosphoethanolamine + H+ + Hexadecanoate (n-C16:0)  (cytosol)
   Genes: LR134354_1_83

62. 2-acyl-glycerophospho-glycerol acyltransferase (n-C16:0) (2AGPGAT160)
   2-Acyl-sn-glycero-3-phosphoglycerol (n-C16:0) + ATP + Hexadecanoate (n-C16:0) => AMP + Phosphatidylglycerol (dihexadecanoyl, n-C16:0) + Diphosphate  (cytosol)

63. Lysophospholipase L2 (2-acylglycerophosphoethanolamine, n-C16:1) (LPLIPAL2E161)
   2-Acyl-sn-glycero-3-phosphoethanolamine (n-C16:1) + H2O => Sn-Glycero-3-phosphoethanolamine + H+ + Hexadecenoate (n-C16:1)  (cytosol)
   Genes: LR134354_1_83

64. 2-acyl-glycerophospho-glycerol acyltransferase (n-C16:1) (2AGPGAT161)
   2-Acyl-sn-glycero-3-phosphoglycerol (n-C16:1) + ATP + Hexadecenoate (n-C16:1) => AMP + Phosphatidylglycerol (dihexadec-9-enoyl, n-C16:1) + Diphosphate  (cytosol)

65. Lysophospholipase L2 (2-acylglycerophosphoethanolamine, n-C18:0) (LPLIPAL2E180), EC 3.1.1.5
   2-Acyl-sn-glycero-3-phosphoethanolamine (n-C18:0) + H2O => Sn-Glycero-3-phosphoethanolamine + H+ + Octadecanoate (n-C18:0)  (cytosol)
   Genes: LR134354_1_83

66. 2-acyl-glycerophospho-glycerol acyltransferase (n-C18:0) (2AGPGAT180)
   2-Acyl-sn-glycero-3-phosphoglycerol (n-C18:0) + ATP + Octadecanoate (n-C18:0) => AMP + Phosphatidylglycerol (dioctadecanoyl, n-C18:0) + Diphosphate  (cytosol)

67. Lysophospholipase L2 (2-acylglycerophosphoethanolamine, n-C18:1) (LPLIPAL2E181)
   2-Acyl-sn-glycero-3-phosphoethanolamine (n-C18:1) + H2O => Sn-Glycero-3-phosphoethanolamine + H+ + Octadecenoate (n-C18:1)  (cytosol)
   Genes: LR134354_1_83

68. 2-acyl-glycerophospho-glycerol acyltransferase (n-C18:1) (2AGPGAT181)
   2-Acyl-sn-glycero-3-phosphoglycerol (n-C18:1) + ATP + Octadecenoate (n-C18:1) => AMP + Phosphatidylglycerol (dioctadec-11-enoyl, n-C18:1) + Diphosphate  (cytosol)

69. Lysophospholipase L2 (2-acylglycerophosphoglycerol, n-C12:0) (LPLIPAL2G120)
   2-Acyl-sn-glycero-3-phosphoglycerol (n-C12:0) + H2O => Dodecanoate (n-C12:0) + Glycerophosphoglycerol + H+  (cytosol)
   Genes: LR134354_1_83

70. Glycerophosphodiester phosphodiesterase (Glycerophosphoglycerol) (GPDDA4), EC 3.1.4.46
   Glycerophosphoglycerol + H2O => Glycerol + Glycerol 3-phosphate + H+  (cytosol)

71. Lysophospholipase L2 (2-acylglycerophosphoglycerol, n-C14:0) (LPLIPAL2G140)
   2-Acyl-sn-glycero-3-phosphoglycerol (n-C14:0) + H2O => Glycerophosphoglycerol + H+ + Tetradecanoate (n-C14:0)  (cytosol)
   Genes: LR134354_1_83

72. Lysophospholipase L2 (2-acylglycerophosphoglycerol, n-C14:1) (LPLIPAL2G141)
   2-Acyl-sn-glycero-3-phosphoglycerol (n-C14:1) + H2O => Glycerophosphoglycerol + H+ + Tetradecenoate (n-C14:1)  (cytosol)
   Genes: LR134354_1_83

73. Lysophospholipase L2 (2-acylglycerophosphoglycerol, n-C16:0) (LPLIPAL2G160)
   2-Acyl-sn-glycero-3-phosphoglycerol (n-C16:0) + H2O => Glycerophosphoglycerol + H+ + Hexadecanoate (n-C16:0)  (cytosol)
   Genes: LR134354_1_83

74. Lysophospholipase L2 (2-acylglycerophosphoglycerol, n-C16:1) (LPLIPAL2G161)
   2-Acyl-sn-glycero-3-phosphoglycerol (n-C16:1) + H2O => Glycerophosphoglycerol + H+ + Hexadecenoate (n-C16:1)  (cytosol)
   Genes: LR134354_1_83

75. Lysophospholipase L2 (2-acylglycerophosphoglycerol, n-C18:0) (LPLIPAL2G180)
   2-Acyl-sn-glycero-3-phosphoglycerol (n-C18:0) + H2O => Glycerophosphoglycerol + H+ + Octadecanoate (n-C18:0)  (cytosol)
   Genes: LR134354_1_83

76. Lysophospholipase L2 (2-acylglycerophosphoglycerol, n-C18:1) (LPLIPAL2G181)
   2-Acyl-sn-glycero-3-phosphoglycerol (n-C18:1) + H2O => Glycerophosphoglycerol + H+ + Octadecenoate (n-C18:1)  (cytosol)
   Genes: LR134354_1_83

77. Phosphatidate phosphatase (periplasmic, n-C12:0) (PAPA120pp)
   H2O + 1,2-didodecanoyl-sn-glycerol 3-phosphate => 1,2-Diacyl-sn-glycerol (didodecanoyl, n-C12:0) + Phosphate  (periplasm)

78. Phosphatidate phosphatase (periplasmic, n-C14:0) (PAPA140pp)
   H2O + 1,2-ditetradecanoyl-sn-glycerol 3-phosphate => 1,2-Diacyl-sn-glycerol (ditetradecanoyl, n-C14:0) + Phosphate  (periplasm)

79. Phosphatidate phosphatase (periplasmic, n-C14:1) (PAPA141pp)
   H2O + 1,2-ditetradec-7-enoyl-sn-glycerol 3-phosphate => 1,2-Diacyl-sn-glycerol (ditetradec-7-enoyl, n-C14:1) + Phosphate  (periplasm)

80. Phosphatidate phosphatase (periplasmic, n-C16:0) (PAPA160pp), EC 3.1.3.4
   H2O + 1,2-dihexadecanoyl-sn-glycerol 3-phosphate => 1,2-Diacyl-sn-glycerol (dihexadecanoyl, n-C16:0) + Phosphate  (periplasm)

81. Phosphatidate phosphatase (periplasmic, n-C16:1) (PAPA161pp)
   H2O + 1,2-dihexadec-9-enoyl-sn-glycerol 3-phosphate => 1,2-Diacyl-sn-glycerol (dihexadec-9-enoyl, n-C16:1) + Phosphate  (periplasm)

82. Phosphatidate phosphatase (periplasmic, n-C18:0) (PAPA180pp)
   H2O + 1,2-dioctadecanoyl-sn-glycerol 3-phosphate => 1,2-Diacyl-sn-glycerol (dioctadecanoyl, n-C18:0) + Phosphate  (periplasm)

83. Phosphatidate phosphatase (periplasmic, n-C18:1) (PAPA181pp)
   H2O + 1,2-dioctadec-11-enoyl-sn-glycerol 3-phosphate => 1,2-Diacyl-sn-glycerol (dioctadec-11-enoyl, n-C18:1) + Phosphate  (periplasm)

84. Phosphatidylglycerol phosphate phosphatase (periplasm, n-C14:0) (PGPP120pp), EC 3.1.3.27
   H2O + Phosphatidylglycerophosphate (didodecanoyl, n-C12:0) => Phosphatidylglycerol (didodecanoyl, n-C12:0) + Phosphate  (periplasm)

85. Phospholipase A1 (phosphatidylglycerol, n-C12:0) (periplasm) (PLIPA1G120pp)
   H2O + Phosphatidylglycerol (didodecanoyl, n-C12:0) => 2-Acyl-sn-glycero-3-phosphoglycerol (n-C12:0) + Dodecanoate (n-C12:0) + H+  (periplasm)

86. Phosphatidylglycerol phosphate phosphatase (periplasm, n-C14:0) (PGPP140pp)
   H2O + Phosphatidylglycerophosphate (ditetradecanoyl, n-C14:0) => Phosphatidylglycerol (ditetradecanoyl, n-C14:0) + Phosphate  (periplasm)

87. Phospholipase A1 (phosphatidylglycerol, n-C14:0) (periplasm) (PLIPA1G140pp)
   H2O + Phosphatidylglycerol (ditetradecanoyl, n-C14:0) => 2-Acyl-sn-glycero-3-phosphoglycerol (n-C14:0) + H+ + Tetradecanoate (n-C14:0)  (periplasm)

88. Phosphatidylglycerol phosphate phosphatase (periplasm, n-C14:1) (PGPP141pp)
   H2O + Phosphatidylglycerophosphate (ditetradec-7-enoyl, n-C14:1) => Phosphatidylglycerol (ditetradec-7-enoyl, n-C14:1) + Phosphate  (periplasm)

89. Phospholipase A1 (phosphatidylglycerol, n-C14:1) (periplasm) (PLIPA1G141pp)
   H2O + Phosphatidylglycerol (ditetradec-7-enoyl, n-C14:1) => 2-Acyl-sn-glycero-3-phosphoglycerol (n-C14:1) + H+ + Tetradecenoate (n-C14:1)  (periplasm)

90. Phosphatidylglycerol phosphate phosphatase (periplasm, n-C16:0) (PGPP160pp), EC 3.1.3.27
   H2O + Phosphatidylglycerophosphate (dihexadecanoyl, n-C16:0) => Phosphatidylglycerol (dihexadecanoyl, n-C16:0) + Phosphate  (periplasm)

91. Phospholipase A1 (phosphatidylglycerol, n-C16:0) (periplasm) (PLIPA1G160pp)
   H2O + Phosphatidylglycerol (dihexadecanoyl, n-C16:0) => 2-Acyl-sn-glycero-3-phosphoglycerol (n-C16:0) + H+ + Hexadecanoate (n-C16:0)  (periplasm)

92. Phosphatidylglycerol phosphate phosphatase (periplasm, n-C16:1) (PGPP161pp), EC 3.1.3.27
   H2O + Phosphatidylglycerophosphate (dihexadec-9-enoyl, n-C16:1) => Phosphatidylglycerol (dihexadec-9-enoyl, n-C16:1) + Phosphate  (periplasm)

93. Phospholipase A1 (phosphatidylglycerol, n-C16:1) (periplasm) (PLIPA1G161pp)
   H2O + Phosphatidylglycerol (dihexadec-9-enoyl, n-C16:1) => 2-Acyl-sn-glycero-3-phosphoglycerol (n-C16:1) + H+ + Hexadecenoate (n-C16:1)  (periplasm)

94. Phosphatidylglycerol phosphate phosphatase (periplasm, n-C18:0) (PGPP180pp), EC 3.1.3.27
   H2O + Phosphatidylglycerophosphate (dioctadecanoyl, n-C18:0) => Phosphatidylglycerol (dioctadecanoyl, n-C18:0) + Phosphate  (periplasm)

95. Phospholipase A1 (phosphatidylglycerol, n-C18:0) (periplasm) (PLIPA1G180pp)
   H2O + Phosphatidylglycerol (dioctadecanoyl, n-C18:0) => 2-Acyl-sn-glycero-3-phosphoglycerol (n-C18:0) + H+ + Octadecanoate (n-C18:0)  (periplasm)

96. Phosphatidylglycerol phosphate phosphatase (periplasm, n-C18:1) (PGPP181pp), EC 3.1.3.27
   H2O + Phosphatidylglycerophosphate (dioctadec-11-enoyl, n-C18:1) => Phosphatidylglycerol (dioctadec-11-enoyl, n-C18:1) + Phosphate  (periplasm)

97. Phospholipase A1 (phosphatidylglycerol, n-C18:1) (periplasm) (PLIPA1G181pp)
   H2O + Phosphatidylglycerol (dioctadec-11-enoyl, n-C18:1) => 2-Acyl-sn-glycero-3-phosphoglycerol (n-C18:1) + H+ + Octadecenoate (n-C18:1)  (periplasm)

98. Phospholipase A1 (phosphatidylethanolamine, n-C12:0) (periplasm) (PLIPA1E120pp)
   H2O + Phosphatidylethanolamine (didodecanoyl, n-C12:0) => 2-Acyl-sn-glycero-3-phosphoethanolamine (n-C12:0) + Dodecanoate (n-C12:0) + H+  (periplasm)

99. Phospholipase A1 (phosphatidylethanolamine, n-C14:0) (periplasm) (PLIPA1E140pp)
   H2O + Phosphatidylethanolamine (ditetradecanoyl, n-C14:0) => 2-Acyl-sn-glycero-3-phosphoethanolamine (n-C14:0) + H+ + Tetradecanoate (n-C14:0)  (periplasm)

100. Phospholipase A1 (phosphatidylethanolamine, n-C14:1) (periplasm) (PLIPA1E141pp)
   H2O + Phosphatidylethanolamine (ditetradec-7-enoyl, n-C14:1) => 2-Acyl-sn-glycero-3-phosphoethanolamine (n-C14:1) + H+ + Tetradecenoate (n-C14:1)  (periplasm)

101. Phospholipase A1 (phosphatidylethanolamine, n-C16:0) (periplasm) (PLIPA1E160pp), EC 3.1.1.32
   H2O + Phosphatidylethanolamine (dihexadecanoyl, n-C16:0) => 2-Acyl-sn-glycero-3-phosphoethanolamine (n-C16:0) + H+ + Hexadecanoate (n-C16:0)  (periplasm)

102. Phospholipase A1 (phosphatidylethanolamine, n-C16:1) (periplasm) (PLIPA1E161pp)
   H2O + Phosphatidylethanolamine (dihexadec-9enoyl, n-C16:1) => 2-Acyl-sn-glycero-3-phosphoethanolamine (n-C16:1) + H+ + Hexadecenoate (n-C16:1)  (periplasm)

103. Phospholipase A1 (phosphatidylethanolamine, n-C18:0) (periplasm) (PLIPA1E180pp), EC 3.1.1.32
   H2O + Phosphatidylethanolamine (dioctadecanoyl, n-C18:0) => 2-Acyl-sn-glycero-3-phosphoethanolamine (n-C18:0) + H+ + Octadecanoate (n-C18:0)  (periplasm)

104. Phospholipase A1 (phosphatidylethanolamine, n-C18:1) (periplasm) (PLIPA1E181pp)
   H2O + Phosphatidylethanolamine (dioctadec-11-enoyl, n-C18:1) => 2-Acyl-sn-glycero-3-phosphoethanolamine (n-C18:1) + H+ + Octadecenoate (n-C18:1)  (periplasm)

105. Sulfite reductase (SO3R)
   5 H+ + 3 NADH + Sulfite => 3 H2O + Hydrogen sulfide + 3 NAD+  (cytosol)